A KEGG organism pathway
Organism: Streptococcus mutans UA159-FR (Prokaryotes > Bacteria > Bacilli > Streptococcus)
Derived from the reference map by orthology, which does not show that the pathway is active here.

Reactions:
* 5-Amino-6-(5'-phospho-D-ribitylamino)uracil => 5-Amino-6-(1-D-ribitylamino)uracil. 5-Amino-6-(5'-phospho-D-ribitylamino)uracil + H2O <=> 5-Amino-6-(1-D-ribitylamino)uracil + Orthophosphate (R07280, EC 3.1.3.104). Catalysed by 5-amino-6-(5-phospho-D-ribitylamino)uracil phosphatase: SMUFR_0347.
* Riboflavin => FMN. ATP + Riboflavin <=> ADP + FMN (R00549, EC 2.7.1.26). Catalysed by riboflavin kinase / FMN adenylyltransferase: ribF (SMUFR_1000).
* FMN => FAD. ATP + FMN <=> Diphosphate + FAD (R00161, EC 2.7.7.2). Catalysed by riboflavin kinase / FMN adenylyltransferase: ribF.
* Dimethylallyl diphosphate => Dimethylallyl phosphate. Dimethylallyl diphosphate + H2O <=> Dimethylallyl phosphate + Orthophosphate (R12896, EC 3.6.1.-). Catalysed by ADP-ribose diphosphatase: SMUFR_1420.

Name of this pathway: Riboflavin metabolism - Streptococcus mutans UA159-FR
KEGG pathway smua00740
Class: Metabolism > Metabolism of cofactors and vitamins
